SRR9222417.asm1 (Gibbons-Lab/2021_microbiome_course_data): Butanoate metabolism
Organism: an organism or community that the file does not name
12 reactions and 10 genes.
The model file names no subsystems; reactions are grouped by the subsystem or pathway that their identifiers have in BiGG, VMH, KEGG or MetaCyc, so a group may be only a fragment of its pathway.

1. AAAN
   Acetaldehyde + Acetyl-CoA + H+ + NADH <=> S-acetoin + CoA + NAD+  (cytosol)

2. Alcohol dehydrogenase (butanol) NADP depnedent (ALCD4y), EC 1.1.1.-, 1.1.1.1, 1.1.1.188, 1.1.1.2, 1.1.1.21
   Butanol + NADP+ => Butanal + H+ + NADPH  (cytosol)
   Genes: k141_19_74

3. Butanol synthase (BTS), EC 1.1.1.-
   Butanal + H+ + NADH <=> 1-Butanol + NAD+  (cytosol)
   Genes: k141_0_32 or k141_12_27 or k141_16_83 or k141_19_74 or k141_83_147 or k141_84_16

4. Butanol synthase (NADPH) (BTS_nadph), EC 1.1.1.-, 1.1.1.1, 1.1.1.188, 1.1.1.2, 1.1.1.21
   Butanal + H+ + NADPH => 1-Butanol + NADP+  (cytosol)
   Genes: k141_0_32 or k141_62_66

5. BNOCA
   Butanoyl-CoA + H+ + NADPH => Butanal + CoA + NADP+  (cytosol)
   Genes: k141_0_32

6. Butyryl-coA reductase (NADH) (BTCOARx), EC 1.2.1.10, 1.2.1.57, 1.2.1.87
   Butanoyl-CoA + H+ + NADH => Butanal + CoA + NAD+  (cytosol)
   Genes: k141_0_32

7. Butyrate kinase (BUTKr), EC 2.7.2.7
   ATP + Butyrate (n-C4:0) <=> ADP + Butanoyl phosphate  (cytosol)

8. Phosphate butyryltransferase (PBUTT), EC 2.3.1.19
   Butanoyl-CoA + Phosphate <=> Butanoyl phosphate + CoA  (cytosol)
   Genes: k141_46_59

9. HCO3 equilibration reaction (HCO3E), EC 4.2.1.1
   CO2 + H2O <=> H+ + Bicarbonate  (cytosol)
   Genes: k141_46_33 (can also be spontaneous)

10. Acetoin dehydrogenase (ACTD), EC 1.1.1.303
   R Acetoin + NAD+ => Diacetyl + H+ + NADH  (cytosol)

11. ACTD_1
   Diacetyl + NADH + H+ => R Acetoin + NAD+  (cytosol)
   Genes: k141_91_228

12. SAOR
   Diacetyl + NADH + H+ => S-acetoin + NAD+  (cytosol)
   Genes: k141_91_228

Genes: k141_91_228, k141_19_74, k141_0_32, k141_12_27, k141_16_83, k141_83_147, k141_84_16, k141_62_66, k141_46_33, k141_46_59